Pathway: Biosynthesis of secondary metabolites - Aquimarina sp. AD1 (part 1 of 2)
KEGG pathway aqa01110
Organism: Aquimarina sp. AD1 (Prokaryotes > Bacteria > Bacteroidota > Aquimarina)
Derived from the reference map by orthology, which does not show that the pathway is active here.
Class: Pathway map

## Valine/isoleucine biosynthesis, pyruvate => valine / 2-oxobutanoate => isoleucine (module M00019, complete in this genome)
1. Pyruvate <=> (S)-2-Acetolactate. (S)-2-Acetolactate + CO2 <=> 2 Pyruvate (R00226, EC 2.2.1.6). Catalysed by acetolactate synthase I/II/III large subunit: ilvB (D1815_08825); acetolactate synthase I/III small subunit: ilvN (D1815_08820).
2. (S)-2-Acetolactate <=> 3-Hydroxy-3-methyl-2-oxobutanoic acid (R05071, EC 1.1.1.86). Catalysed by ketol-acid reductoisomerase: D1815_08815.
3. 3-Hydroxy-3-methyl-2-oxobutanoic acid <=> (R)-2,3-Dihydroxy-3-methylbutanoate. (R)-2,3-Dihydroxy-3-methylbutanoate + NADP+ <=> 3-Hydroxy-3-methyl-2-oxobutanoic acid + NADPH + H+ (R04440, EC 1.1.1.86). Catalysed by ketol-acid reductoisomerase: D1815_08815.
* Alternative to steps 2-3: (S)-2-Acetolactate => (R)-2,3-Dihydroxy-3-methylbutanoate. (R)-2,3-Dihydroxy-3-methylbutanoate + NADP+ <=> (S)-2-Acetolactate + NADPH + H+ (R04439, EC 1.1.1.86). Catalysed by ketol-acid reductoisomerase: D1815_08815.
4. (R)-2,3-Dihydroxy-3-methylbutanoate <=> 3-Methyl-2-oxobutanoic acid. (R)-2,3-Dihydroxy-3-methylbutanoate <=> 3-Methyl-2-oxobutanoic acid + H2O (R04441, EC 4.2.1.9). Catalysed by dihydroxy-acid dehydratase: ilvD (D1815_08830).
5. 3-Methyl-2-oxobutanoic acid <=> L-Valine. L-Valine + 2-Oxoglutarate <=> 3-Methyl-2-oxobutanoic acid + L-Glutamate (R01214, EC 2.6.1.42). Catalysed by branched-chain amino acid aminotransferase: D1815_07030, D1815_10570, D1815_13205.
6. New starting compound: 2-Oxobutanoate <=> (S)-2-Aceto-2-hydroxybutanoate. Pyruvate + 2-Oxobutanoate <=> (S)-2-Aceto-2-hydroxybutanoate + CO2 (R08648, EC 2.2.1.6). Catalysed by acetolactate synthase I/II/III large subunit: ilvB; acetolactate synthase I/III small subunit: ilvN.
7. (S)-2-Aceto-2-hydroxybutanoate <=> (R)-3-Hydroxy-3-methyl-2-oxopentanoate (R05069, EC 1.1.1.86). Catalysed by ketol-acid reductoisomerase: D1815_08815.
8. (R)-3-Hydroxy-3-methyl-2-oxopentanoate <=> (R)-2,3-Dihydroxy-3-methylpentanoate. (R)-2,3-Dihydroxy-3-methylpentanoate + NADP+ <=> (R)-3-Hydroxy-3-methyl-2-oxopentanoate + NADPH + H+ (R05068, EC 1.1.1.86). Catalysed by ketol-acid reductoisomerase: D1815_08815.
9. (R)-2,3-Dihydroxy-3-methylpentanoate <=> (S)-3-Methyl-2-oxopentanoic acid. (R)-2,3-Dihydroxy-3-methylpentanoate <=> (S)-3-Methyl-2-oxopentanoic acid + H2O (R05070, EC 4.2.1.9). Catalysed by dihydroxy-acid dehydratase: ilvD.
10. (S)-3-Methyl-2-oxopentanoic acid <=> L-Isoleucine. L-Isoleucine + 2-Oxoglutarate <=> (S)-3-Methyl-2-oxopentanoic acid + L-Glutamate (R02199, EC 2.6.1.42). Catalysed by branched-chain amino acid aminotransferase: D1815_07030, D1815_10570, D1815_13205.

## Histidine biosynthesis, PRPP => histidine (module M00026, complete in this genome)
1. 5-Phospho-alpha-D-ribose 1-diphosphate <=> 1-(5-Phospho-D-ribosyl)-ATP. 1-(5-Phospho-D-ribosyl)-ATP + Diphosphate <=> ATP + 5-Phospho-alpha-D-ribose 1-diphosphate (R01071, EC 2.4.2.17). Catalysed by ATP phosphoribosyltransferase: D1815_06750.
2. 1-(5-Phospho-D-ribosyl)-ATP <=> Phosphoribosyl-AMP. 1-(5-Phospho-D-ribosyl)-ATP + H2O <=> Phosphoribosyl-AMP + Diphosphate (R04035, EC 3.6.1.31). Catalysed by phosphoribosyl-AMP cyclohydrolase / phosphoribosyl-ATP pyrophosphohydrolase: D1815_06705.
3. Phosphoribosyl-AMP <=> 5-(5-Phospho-D-ribosylaminoformimino)-1-(5-phosphoribosyl)-imidazole-4-carboxamide. Phosphoribosyl-AMP + H2O <=> 5-(5-Phospho-D-ribosylaminoformimino)-1-(5-phosphoribosyl)-imidazole-4-carboxamide (R04037, EC 3.5.4.19). Catalysed by phosphoribosyl-AMP cyclohydrolase / phosphoribosyl-ATP pyrophosphohydrolase: D1815_06705.
4. 5-(5-Phospho-D-ribosylaminoformimino)-1-(5-phosphoribosyl)-imidazole-4-carboxamide <=> N-(5'-Phospho-D-1'-ribulosylformimino)-5-amino-1-(5''-phospho-D-ribosyl)-4-imidazolecarboxamide (R04640, EC 5.3.1.16). Catalysed by phosphoribosylformimino-5-aminoimidazole carboxamide ribotide isomerase: hisA (D1815_06720).
5. N-(5'-Phospho-D-1'-ribulosylformimino)-5-amino-1-(5''-phospho-D-ribosyl)-4-imidazolecarboxamide <=> D-erythro-1-(Imidazol-4-yl)glycerol 3-phosphate. N-(5'-Phospho-D-1'-ribulosylformimino)-5-amino-1-(5''-phospho-D-ribosyl)-4-imidazolecarboxamide + L-Glutamine <=> D-erythro-1-(Imidazol-4-yl)glycerol 3-phosphate + 1-(5'-Phosphoribosyl)-5-amino-4-imidazolecarboxamide + L-Glutamate (R04558, EC 4.3.2.10). Catalysed by imidazole glycerol-phosphate synthase subunit HisF: hisF (D1815_06710); imidazole glycerol-phosphate synthase subunit HisH: hisH (D1815_06725).
6. D-erythro-1-(Imidazol-4-yl)glycerol 3-phosphate <=> 3-(Imidazol-4-yl)-2-oxopropyl phosphate. D-erythro-1-(Imidazol-4-yl)glycerol 3-phosphate <=> 3-(Imidazol-4-yl)-2-oxopropyl phosphate + H2O (R03457, EC 4.2.1.19). Catalysed by imidazoleglycerol-phosphate dehydratase / histidinol-phosphatase: hisB (D1815_06730).
7. 3-(Imidazol-4-yl)-2-oxopropyl phosphate <=> L-Histidinol phosphate. L-Histidinol phosphate + 2-Oxoglutarate <=> 3-(Imidazol-4-yl)-2-oxopropyl phosphate + L-Glutamate (R03243, EC 2.6.1.9). Catalysed by histidinol-phosphate aminotransferase: D1815_06460, hisC (D1815_06735).
8. L-Histidinol phosphate <=> L-Histidinol. L-Histidinol phosphate + H2O <=> L-Histidinol + Orthophosphate (R03013, EC 3.1.3.15). Catalysed by imidazoleglycerol-phosphate dehydratase / histidinol-phosphatase: hisB.
9. L-Histidinol <=> L-Histidinal. L-Histidinol + NAD+ <=> L-Histidinal + NADH + H+ (R03012, EC 1.1.1.23). Catalysed by histidinol dehydrogenase: hisD (D1815_06745).
10. L-Histidinal <=> L-Histidine. L-Histidinal + H2O + NAD+ <=> L-Histidine + NADH + H+ (R01163, EC 1.1.1.23). Catalysed by histidinol dehydrogenase: hisD.

## Heme biosynthesis, plants and bacteria, glutamate => heme (module M00121, complete in this genome)
1. L-Glutamate <=> L-Glutamyl-tRNA(Glu). tRNA(Glu) + L-Glutamate + ATP <=> L-Glutamyl-tRNA(Glu) + Diphosphate + AMP (R05578, EC 6.1.1.17). Catalysed by glutamyl-tRNA synthetase: D1815_16690.
2. L-Glutamyl-tRNA(Glu) <=> (S)-4-Amino-5-oxopentanoate. L-Glutamyl-tRNA(Glu) + NADPH + H+ <=> (S)-4-Amino-5-oxopentanoate + tRNA(Glu) + NADP+ (R04109, EC 1.2.1.70). Catalysed by glutamyl-tRNA reductase: hemA (D1815_17350).
3. (S)-4-Amino-5-oxopentanoate <=> 5-Aminolevulinate. 5-Aminolevulinate <=> (S)-4-Amino-5-oxopentanoate (R02272, EC 5.4.3.8). Catalysed by glutamate-1-semialdehyde 2,1-aminomutase: hemL (D1815_12770).
4. 5-Aminolevulinate <=> Porphobilinogen. 2 5-Aminolevulinate <=> Porphobilinogen + 2 H2O (R00036, EC 4.2.1.24). Catalysed by porphobilinogen synthase: D1815_17465.
5. Porphobilinogen <=> Hydroxymethylbilane. 4 Porphobilinogen + H2O <=> Hydroxymethylbilane + 4 Ammonia (R00084, EC 2.5.1.61). Catalysed by hydroxymethylbilane synthase: D1815_17355.
6. Hydroxymethylbilane <=> Uroporphyrinogen III. Hydroxymethylbilane <=> Uroporphyrinogen III + H2O (R03165, EC 4.2.1.75). Catalysed by uroporphyrinogen-III synthase: D1815_14800, D1815_17360.
7. Uroporphyrinogen III <=> Coproporphyrinogen III. Uroporphyrinogen III <=> Coproporphyrinogen III + 4 CO2 (R03197, EC 4.1.1.37). Catalysed by uroporphyrinogen decarboxylase: hemE (D1815_17365).
8. Coproporphyrinogen III <=> Protoporphyrinogen IX. Coproporphyrinogen III + Oxygen <=> Protoporphyrinogen IX + 2 CO2 + 2 H2O (R03220, EC 1.3.3.3). Catalysed by coproporphyrinogen III oxidase: D1815_17380. Alternatively: Coproporphyrinogen III + 2 S-Adenosyl-L-methionine <=> Protoporphyrinogen IX + 2 CO2 + 2 L-Methionine + 2 5'-Deoxyadenosine (R06895, EC 1.3.98.3). Catalysed by oxygen-independent coproporphyrinogen III oxidase: hemN (D1815_21465).
9. Protoporphyrinogen IX => Protoporphyrin. Protoporphyrinogen IX + 3 Acceptor <=> Protoporphyrin + 3 Reduced acceptor (R12605, EC 1.3.99.-). Catalysed by protoporphyrinogen IX oxidase: D1815_17315.
10. Protoporphyrin <=> Heme. Protoporphyrin + Fe2+ <=> Heme + 2 H+ (R00310, EC 4.98.1.1). Catalysed by protoporphyrin/coproporphyrin ferrochelatase: D1815_17335.

## Lysine biosynthesis, DAP aminotransferase pathway, aspartate => lysine (module M00527, complete in this genome)
1. L-Aspartate <=> 4-Phospho-L-aspartate. ATP + L-Aspartate <=> ADP + 4-Phospho-L-aspartate (R00480, EC 2.7.2.4). Catalysed by aspartate kinase: D1815_09010, D1815_18360; bifunctional aspartokinase / homoserine dehydrogenase 1: D1815_06180, D1815_20560.
2. 4-Phospho-L-aspartate <=> L-Aspartate 4-semialdehyde. L-Aspartate 4-semialdehyde + Orthophosphate + NADP+ <=> 4-Phospho-L-aspartate + NADPH + H+ (R02291, EC 1.2.1.11). Catalysed by aspartate-semialdehyde dehydrogenase: D1815_15805.
3. L-Aspartate 4-semialdehyde <=> (2S,4S)-4-Hydroxy-2,3,4,5-tetrahydrodipicolinate. L-Aspartate 4-semialdehyde + Pyruvate <=> (2S,4S)-4-Hydroxy-2,3,4,5-tetrahydrodipicolinate + H2O (R10147, EC 4.3.3.7). Catalysed by 4-hydroxy-tetrahydrodipicolinate synthase: D1815_03125.
4. (2S,4S)-4-Hydroxy-2,3,4,5-tetrahydrodipicolinate <=> 2,3,4,5-Tetrahydrodipicolinate. 2,3,4,5-Tetrahydrodipicolinate + NAD+ + H2O <=> (2S,4S)-4-Hydroxy-2,3,4,5-tetrahydrodipicolinate + NADH + H+ (R04198, EC 1.17.1.8). Catalysed by 4-hydroxy-tetrahydrodipicolinate reductase: dapB (D1815_09475). Alternatively: 2,3,4,5-Tetrahydrodipicolinate + NADP+ + H2O <=> (2S,4S)-4-Hydroxy-2,3,4,5-tetrahydrodipicolinate + NADPH + H+ (R04199, EC 1.17.1.8). Catalysed by 4-hydroxy-tetrahydrodipicolinate reductase: dapB.
5. 2,3,4,5-Tetrahydrodipicolinate <=> LL-2,6-Diaminoheptanedioate. LL-2,6-Diaminoheptanedioate + 2-Oxoglutarate <=> 2,3,4,5-Tetrahydrodipicolinate + L-Glutamate + H2O (R07613, EC 2.6.1.83). Catalysed by LL-diaminopimelate aminotransferase: D1815_20695.
6. LL-2,6-Diaminoheptanedioate <=> meso-2,6-Diaminoheptanedioate (R02735, EC 5.1.1.7). Catalysed by diaminopimelate epimerase: D1815_03015.
7. meso-2,6-Diaminoheptanedioate <=> L-Lysine. meso-2,6-Diaminoheptanedioate <=> L-Lysine + CO2 (R00451, EC 4.1.1.20). Catalysed by diaminopimelate decarboxylase: D1815_06610, lysA (D1815_10025).

## Tryptophan biosynthesis, chorismate => tryptophan (module M00023, complete in this genome)
1. Chorismate <=> Anthranilate. Chorismate + Ammonia <=> Anthranilate + Pyruvate + H2O (R00985, EC 4.1.3.27). Catalysed by anthranilate synthase component I: D1815_10880; anthranilate synthase component II: D1815_10885. Alternatively: Chorismate + L-Glutamine <=> Anthranilate + Pyruvate + L-Glutamate (R00986, EC 4.1.3.27). Catalysed by anthranilate synthase component I: D1815_10880; anthranilate synthase component II: D1815_10885.
2. Anthranilate <=> N-(5-Phospho-D-ribosyl)anthranilate. N-(5-Phospho-D-ribosyl)anthranilate + Diphosphate <=> Anthranilate + 5-Phospho-alpha-D-ribose 1-diphosphate (R01073, EC 2.4.2.18). Catalysed by anthranilate phosphoribosyltransferase: trpD (D1815_10890).
3. N-(5-Phospho-D-ribosyl)anthranilate <=> 1-(2-Carboxyphenylamino)-1-deoxy-D-ribulose 5-phosphate (R03509, EC 5.3.1.24). Catalysed by phosphoribosylanthranilate isomerase: D1815_10900.
4. 1-(2-Carboxyphenylamino)-1-deoxy-D-ribulose 5-phosphate <=> Indoleglycerol phosphate. 1-(2-Carboxyphenylamino)-1-deoxy-D-ribulose 5-phosphate <=> Indoleglycerol phosphate + CO2 + H2O (R03508, EC 4.1.1.48). Catalysed by indole-3-glycerol phosphate synthase: trpC (D1815_10895).
5. Indoleglycerol phosphate <=> L-Tryptophan. L-Serine + Indoleglycerol phosphate <=> L-Tryptophan + D-Glyceraldehyde 3-phosphate + H2O (R02722, EC 4.2.1.20). Catalysed by tryptophan synthase alpha chain: D1815_10910; tryptophan synthase beta chain: trpB (D1815_10905).

## Glyoxylate cycle (module M00012, complete in this genome)
1. Acetyl-CoA + Oxaloacetate <=> Citrate. Citrate + CoA <=> Acetyl-CoA + H2O + Oxaloacetate (R00351, EC 2.3.3.1). Catalysed by citrate synthase: D1815_11625.
2. Citrate <=> cis-Aconitate. Citrate <=> cis-Aconitate + H2O (R01325, EC 4.2.1.3). Catalysed by aconitate hydratase 2 / 2-methylisocitrate dehydratase: D1815_09875; aconitate hydratase A / 2-methylisocitrate dehydratase: D1815_09870.
3. cis-Aconitate <=> Isocitrate. Isocitrate <=> cis-Aconitate + H2O (R01900, EC 4.2.1.3). Catalysed by aconitate hydratase 2 / 2-methylisocitrate dehydratase: D1815_09875; aconitate hydratase A / 2-methylisocitrate dehydratase: D1815_09870.
4. Isocitrate <=> Glyoxylate. Isocitrate <=> Succinate + Glyoxylate (R00479, EC 4.1.3.1). Catalysed by isocitrate/methylisocitrate lyase: D1815_13450.
5. Acetyl-CoA + Glyoxylate <=> (S)-Malate. (S)-Malate + CoA <=> Acetyl-CoA + H2O + Glyoxylate (R00472, EC 2.3.3.9). Catalysed by malate synthase: D1815_14090.
6. (S)-Malate <=> Oxaloacetate. (S)-Malate + NAD+ <=> Oxaloacetate + NADH + H+ (R00342, EC 1.1.1.37). Catalysed by malate dehydrogenase: mdh (D1815_22240).

## Threonine biosynthesis, aspartate => homoserine => threonine (module M00018, complete in this genome)
1. L-Aspartate <=> 4-Phospho-L-aspartate. Reaction R00480 (D1815_09010, D1815_18360, D1815_06180, D1815_20560), as in step 1 of module M00527.
2. 4-Phospho-L-aspartate <=> L-Aspartate 4-semialdehyde. Reaction R02291 (D1815_15805), as in step 2 of module M00527.
3. L-Aspartate 4-semialdehyde <=> L-Homoserine. L-Homoserine + NAD+ <=> L-Aspartate 4-semialdehyde + NADH + H+ (R01773, EC 1.1.1.3). Catalysed by bifunctional aspartokinase / homoserine dehydrogenase 1: D1815_06180, D1815_20560. Alternatively: L-Homoserine + NADP+ <=> L-Aspartate 4-semialdehyde + NADPH + H+ (R01775, EC 1.1.1.3). Catalysed by bifunctional aspartokinase / homoserine dehydrogenase 1: D1815_06180, D1815_20560.
4. L-Homoserine <=> O-Phospho-L-homoserine. ATP + L-Homoserine <=> ADP + O-Phospho-L-homoserine (R01771, EC 2.7.1.39). Catalysed by homoserine kinase: D1815_06185.
5. O-Phospho-L-homoserine <=> L-Threonine. O-Phospho-L-homoserine + H2O <=> L-Threonine + Orthophosphate (R01466, EC 4.2.3.1). Catalysed by threonine synthase: D1815_06195.

## Lycopene biosynthesis, geranylgeranyl-PP => lycopene (module M00097, complete in this genome)
1. Geranylgeranyl diphosphate <=> Prephytoene diphosphate. 2 Geranylgeranyl diphosphate <=> Diphosphate + Prephytoene diphosphate (R02065, EC 2.5.1.32). Catalysed by 15-cis-phytoene synthase: D1815_09770, D1815_11070.
2. Prephytoene diphosphate <=> 15-cis-Phytoene. Prephytoene diphosphate <=> Diphosphate + 15-cis-Phytoene (R04218, EC 2.5.1.32). Catalysed by 15-cis-phytoene synthase: D1815_09770, D1815_11070.
3. 15-cis-Phytoene <=> 15,9'-dicis-Phytofluene. Reaction R09653. No gene is listed for this step.
4. 15,9'-dicis-Phytofluene <=> 9,15,9'-tricis-zeta-Carotene. Reaction R09654. No gene is listed for this step.
5. 9,15,9'-tricis-zeta-Carotene <=> 9,9'-dicis-zeta-Carotene. Reaction R09655. No gene is listed for this step.
6. 9,9'-dicis-zeta-Carotene <=> 7,9,9'-tricis-Neurosporene. Reaction R09656. No gene is listed for this step.
7. 7,9,9'-tricis-Neurosporene <=> 7,9,7',9'-tetracis-Lycopene. Reaction R09658. No gene is listed for this step.
8. 7,9,7',9'-tetracis-Lycopene <=> Lycopene. Reaction R07512. No gene is listed for this step.
9. From the product of step 2: 15-cis-Phytoene <=> all-trans-Phytofluene. 15-cis-Phytoene + Acceptor <=> all-trans-Phytofluene + Reduced acceptor (R09692, EC 1.3.99.28, 1.3.99.29, 1.3.99.31). Catalysed by phytoene desaturase: crtI (D1815_09765).
10. all-trans-Phytofluene <=> all-trans-zeta-Carotene. all-trans-Phytofluene + Acceptor <=> all-trans-zeta-Carotene + Reduced acceptor (R04787, EC 1.3.99.28, 1.3.99.29, 1.3.99.31). Catalysed by phytoene desaturase: crtI.
11. all-trans-zeta-Carotene <=> all-trans-Neurosporene. all-trans-zeta-Carotene + Reduced acceptor + Oxygen <=> all-trans-Neurosporene + 2 H2O + Acceptor (R04798, EC 1.3.99.26, 1.3.99.28, 1.3.99.31). Catalysed by phytoene desaturase: crtI.
12. all-trans-Neurosporene <=> Lycopene. all-trans-Neurosporene + Reduced acceptor + Oxygen <=> Lycopene + Acceptor + 2 H2O (R04800, EC 1.3.99.26, 1.3.99.31). Catalysed by phytoene desaturase: crtI.

## Pantothenate biosynthesis, valine/L-aspartate => pantothenate (module M00119, complete in this genome)
1. L-Valine <=> 3-Methyl-2-oxobutanoic acid. Reaction R01214 (D1815_07030, D1815_10570, D1815_13205), as in step 5 of module M00019.
2. 3-Methyl-2-oxobutanoic acid <=> 2-Dehydropantoate. 5,10-Methylenetetrahydrofolate + 3-Methyl-2-oxobutanoic acid + H2O <=> Tetrahydrofolate + 2-Dehydropantoate (R01226, EC 2.1.2.11). Catalysed by 3-methyl-2-oxobutanoate hydroxymethyltransferase: panB (D1815_08380).
3. 2-Dehydropantoate <=> (R)-Pantoate. (R)-Pantoate + NADP+ <=> 2-Dehydropantoate + NADPH + H+ (R02472, EC 1.1.1.169). Catalysed by 2-dehydropantoate 2-reductase: D1815_14855.
4. New starting compound: L-Aspartate <=> beta-Alanine. L-Aspartate <=> beta-Alanine + CO2 (R00489, EC 4.1.1.11). Catalysed by aspartate 1-decarboxylase: D1815_15305.
5. (R)-Pantoate + beta-Alanine <=> Pantothenate. ATP + (R)-Pantoate + beta-Alanine <=> AMP + Diphosphate + Pantothenate (R02473, EC 6.3.2.1). Catalysed by pantoate--beta-alanine ligase: D1815_15300.

## Leucine biosynthesis, 2-oxoisovalerate => 2-oxoisocaproate (module M00432, complete in this genome)
1. 3-Methyl-2-oxobutanoic acid + Acetyl-CoA <=> alpha-Isopropylmalate. alpha-Isopropylmalate + CoA <=> Acetyl-CoA + 3-Methyl-2-oxobutanoic acid + H2O (R01213, EC 2.3.3.13). Catalysed by 2-isopropylmalate synthase: D1815_08405.
2. alpha-Isopropylmalate <=> (2R,3S)-3-Isopropylmalate. alpha-Isopropylmalate <=> 2-Isopropylmaleate + H2O (R03968, EC 4.2.1.33). Catalysed by 3-isopropylmalate/(R)-2-methylmalate dehydratase large subunit: leuC (D1815_08410), leuC (D1815_13850); 3-isopropylmalate/(R)-2-methylmalate dehydratase small subunit: leuD (D1815_08415), leuD (D1815_13855). Then: (2R,3S)-3-Isopropylmalate <=> 2-Isopropylmaleate + H2O (R04001, EC 4.2.1.33). Catalysed by 3-isopropylmalate/(R)-2-methylmalate dehydratase large subunit: leuC; 3-isopropylmalate/(R)-2-methylmalate dehydratase small subunit: leuD.
3. (2R,3S)-3-Isopropylmalate => 4-Methyl-2-oxopentanoate. (2R,3S)-3-Isopropylmalate + NAD+ <=> (2S)-2-Isopropyl-3-oxosuccinate + NADH + H+ (R04426, EC 1.1.1.85). Catalysed by 3-isopropylmalate dehydrogenase: leuB (D1815_08420), leuB (D1815_13865). Then: 4-Methyl-2-oxopentanoate + CO2 <=> (2S)-2-Isopropyl-3-oxosuccinate (R01652). Non-enzymatic.

## dTDP-L-Rha biosynthesis, Glc-1P => dTDP-L-Rha (module M00793, complete in this genome)
1. D-Glucose 1-phosphate <=> dTDP-glucose. dTTP + D-Glucose 1-phosphate <=> Diphosphate + dTDP-glucose (R02328, EC 2.7.7.24). Catalysed by glucose-1-phosphate thymidylyltransferase: rfbA (D1815_16815), D1815_17135.
2. dTDP-glucose <=> dTDP-4-oxo-6-deoxy-D-glucose. dTDP-glucose <=> dTDP-4-oxo-6-deoxy-D-glucose + H2O (R06513, EC 4.2.1.46). Catalysed by dTDP-glucose 4,6-dehydratase: rfbB (D1815_16810), D1815_16980.
3. dTDP-4-oxo-6-deoxy-D-glucose <=> dTDP-4-dehydro-beta-L-rhamnose (R06514, EC 5.1.3.13). Catalysed by dTDP-4-dehydrorhamnose 3,5-epimerase: rfbC (D1815_16820).
4. dTDP-4-dehydro-beta-L-rhamnose <=> dTDP-L-rhamnose. dTDP-L-rhamnose + NADP+ <=> dTDP-4-dehydro-beta-L-rhamnose + NADPH + H+ (R02777, EC 1.1.1.133). Catalysed by dTDP-4-dehydrorhamnose reductase: rfbD (D1815_16830).

## Zeaxanthin biosynthesis, lycopene => beta-carotene => zeaxanthin (module M01045, complete in this genome)
1. Lycopene <=> gamma-Carotene (R05341, EC 5.5.1.19). Catalysed by lycopene beta-cyclase: D1815_18010.
2. gamma-Carotene <=> beta-Carotene (R03824, EC 5.5.1.19). Catalysed by lycopene beta-cyclase: D1815_18010.
3. beta-Carotene <=> beta-Cryptoxanthin. beta-Carotene + 2 Reduced ferredoxin + H+ + Oxygen <=> beta-Cryptoxanthin + 2 Oxidized ferredoxin + H2O (R07558, EC 1.14.15.24). Catalysed by beta-carotene 3-hydroxylase: D1815_09775.
4. beta-Cryptoxanthin <=> Zeaxanthin. beta-Cryptoxanthin + 2 Reduced ferredoxin + H+ + Oxygen <=> Zeaxanthin + 2 Oxidized ferredoxin + H2O (R07559, EC 1.14.15.24). Catalysed by beta-carotene 3-hydroxylase: D1815_09775.

## C10-C20 isoprenoid biosynthesis, bacteria (module M00364, complete in this genome)
1. Dimethylallyl diphosphate + Isopentenyl diphosphate <=> Geranyl diphosphate. Dimethylallyl diphosphate + Isopentenyl diphosphate <=> Diphosphate + Geranyl diphosphate (R01658, EC 2.5.1.1). Catalysed by geranylgeranyl diphosphate synthase, type II: D1815_18835.
2. Geranyl diphosphate + Isopentenyl diphosphate <=> trans,trans-Farnesyl diphosphate. Geranyl diphosphate + Isopentenyl diphosphate <=> Diphosphate + trans,trans-Farnesyl diphosphate (R02003, EC 2.5.1.10). Catalysed by geranylgeranyl diphosphate synthase, type II: D1815_18835.
3. trans,trans-Farnesyl diphosphate + Isopentenyl diphosphate <=> Geranylgeranyl diphosphate. trans,trans-Farnesyl diphosphate + Isopentenyl diphosphate <=> Diphosphate + Geranylgeranyl diphosphate (R02061, EC 2.5.1.29). Catalysed by geranylgeranyl diphosphate synthase, type II: D1815_18835.

## Riboflavin biosynthesis, plants and bacteria, GTP => riboflavin/FMN/FAD (module M00125, partly present)
1. GTP <=> 2,5-Diamino-6-(5-phospho-D-ribosylamino)pyrimidin-4(3H)-one. GTP + 4 H2O <=> Formate + 2,5-Diamino-6-(5-phospho-D-ribosylamino)pyrimidin-4(3H)-one + 2 Orthophosphate (R00425, EC 3.5.4.25). Catalysed by 3,4-dihydroxy 2-butanone 4-phosphate synthase / GTP cyclohydrolase II: ribB (D1815_07690).
2. 2,5-Diamino-6-(5-phospho-D-ribosylamino)pyrimidin-4(3H)-one <=> 5-Amino-6-(5'-phosphoribosylamino)uracil. 2,5-Diamino-6-(5-phospho-D-ribosylamino)pyrimidin-4(3H)-one + H2O <=> 5-Amino-6-(5'-phosphoribosylamino)uracil + Ammonia (R03459, EC 3.5.4.26). Catalysed by diaminohydroxyphosphoribosylaminopyrimidine deaminase / 5-amino-6-(5-phosphoribosylamino)uracil reductase: ribD (D1815_03070).
3. 5-Amino-6-(5'-phosphoribosylamino)uracil <=> 5-Amino-6-(5'-phospho-D-ribitylamino)uracil. 5-Amino-6-(5'-phospho-D-ribitylamino)uracil + NADP+ <=> 5-Amino-6-(5'-phosphoribosylamino)uracil + NADPH + H+ (R03458, EC 1.1.1.193). Catalysed by diaminohydroxyphosphoribosylaminopyrimidine deaminase / 5-amino-6-(5-phosphoribosylamino)uracil reductase: ribD.
4. 5-Amino-6-(5'-phospho-D-ribitylamino)uracil <=> 5-Amino-6-(1-D-ribitylamino)uracil. Reaction R07280. No gene is listed for this step.
5. New starting compound: D-Ribulose 5-phosphate <=> L-3,4-Dihydroxybutan-2-one 4-phosphate. D-Ribulose 5-phosphate <=> L-3,4-Dihydroxybutan-2-one 4-phosphate + Formate (R07281, EC 4.1.99.12). Catalysed by 3,4-dihydroxy 2-butanone 4-phosphate synthase / GTP cyclohydrolase II: ribB.
6. 5-Amino-6-(1-D-ribitylamino)uracil + L-3,4-Dihydroxybutan-2-one 4-phosphate <=> 6,7-Dimethyl-8-(D-ribityl)lumazine. 5-Amino-6-(1-D-ribitylamino)uracil + L-3,4-Dihydroxybutan-2-one 4-phosphate <=> 6,7-Dimethyl-8-(D-ribityl)lumazine + 2 H2O + Orthophosphate (R04457, EC 2.5.1.78). Catalysed by 6,7-dimethyl-8-ribityllumazine synthase: D1815_09525.
7. 6,7-Dimethyl-8-(D-ribityl)lumazine <=> Riboflavin. 2 6,7-Dimethyl-8-(D-ribityl)lumazine <=> Riboflavin + 5-Amino-6-(1-D-ribitylamino)uracil (R00066, EC 2.5.1.9). Catalysed by riboflavin synthase: D1815_15655.
8. Riboflavin <=> FMN. ATP + Riboflavin <=> ADP + FMN (R00549, EC 2.7.1.26). Catalysed by riboflavin kinase / FMN adenylyltransferase: D1815_18500.
9. FMN <=> FAD. ATP + FMN <=> Diphosphate + FAD (R00161, EC 2.7.7.2). Catalysed by riboflavin kinase / FMN adenylyltransferase: D1815_18500.

## Menaquinone biosynthesis, chorismate (+ polyprenyl-PP) => menaquinol (module M00116, partly present)
1. Chorismate <=> Isochorismate (R01717, EC 5.4.4.2). Catalysed by isochorismate synthase: D1815_04160.
2. Isochorismate <=> 2-Succinyl-5-enolpyruvyl-6-hydroxy-3-cyclohexene-1-carboxylate. Isochorismate + 2-Oxoglutarate <=> 2-Succinyl-5-enolpyruvyl-6-hydroxy-3-cyclohexene-1-carboxylate + CO2 (R08165, EC 2.2.1.9). Catalysed by 2-succinyl-5-enolpyruvyl-6-hydroxy-3-cyclohexene-1-carboxylate synthase: D1815_04165.
3. 2-Succinyl-5-enolpyruvyl-6-hydroxy-3-cyclohexene-1-carboxylate <=> (1R,6R)-6-Hydroxy-2-succinylcyclohexa-2,4-diene-1-carboxylate. Reaction R08166. No gene is listed for this step.
4. (1R,6R)-6-Hydroxy-2-succinylcyclohexa-2,4-diene-1-carboxylate <=> 2-Succinylbenzoate. 2-Succinylbenzoate + H2O <=> (1R,6R)-6-Hydroxy-2-succinylcyclohexa-2,4-diene-1-carboxylate (R04031, EC 4.2.1.113). Catalysed by o-succinylbenzoate synthase: D1815_05875.
5. 2-Succinylbenzoate <=> 2-Succinylbenzoyl-CoA. ATP + 2-Succinylbenzoate + CoA <=> AMP + Diphosphate + 2-Succinylbenzoyl-CoA (R04030, EC 6.2.1.26). Catalysed by o-succinylbenzoate---CoA ligase: D1815_05865.
6. 2-Succinylbenzoyl-CoA <=> 1,4-Dihydroxy-2-naphthoyl-CoA. 2-Succinylbenzoyl-CoA <=> 1,4-Dihydroxy-2-naphthoyl-CoA + H2O (R07263, EC 4.1.3.36). Catalysed by naphthoate synthase: D1815_04185.
7. 1,4-Dihydroxy-2-naphthoyl-CoA <=> 1,4-Dihydroxy-2-naphthoate. 1,4-Dihydroxy-2-naphthoyl-CoA + H2O <=> 1,4-Dihydroxy-2-naphthoate + CoA (R07262, EC 3.1.2.28). Catalysed by 1,4-dihydroxy-2-naphthoyl-CoA hydrolase: D1815_04155.
8. 1,4-Dihydroxy-2-naphthoate + all-trans-Polyprenyl diphosphate <=> Demethylmenaquinol. all-trans-Polyprenyl diphosphate + 1,4-Dihydroxy-2-naphthoate <=> Demethylmenaquinol + Diphosphate + CO2 (R10757, EC 2.5.1.74). Catalysed by 1,4-dihydroxy-2-naphthoate polyprenyltransferase: menA (D1815_05885).
9. Demethylmenaquinol <=> Menaquinol. Demethylmenaquinol + S-Adenosyl-L-methionine <=> Menaquinol + S-Adenosyl-L-homocysteine (R09736, EC 2.1.1.163). Catalysed by demethylmenaquinone methyltransferase / 2-methoxy-6-polyprenyl-1,4-benzoquinol methylase: ubiE (D1815_21730).

## Siroheme biosynthesis, glutamyl-tRNA => siroheme (module M00846, partly present)
1. L-Glutamyl-tRNA(Glu) <=> (S)-4-Amino-5-oxopentanoate. Reaction R04109 (hemA), as in step 2 of module M00121.
2. (S)-4-Amino-5-oxopentanoate <=> 5-Aminolevulinate. Reaction R02272 (hemL), as in step 3 of module M00121.
3. 5-Aminolevulinate <=> Porphobilinogen. Reaction R00036 (D1815_17465), as in step 4 of module M00121.
4. Porphobilinogen <=> Hydroxymethylbilane. Reaction R00084 (D1815_17355), as in step 5 of module M00121.
5. Hydroxymethylbilane <=> Uroporphyrinogen III. Reaction R03165 (D1815_14800, D1815_17360), as in step 6 of module M00121.
6. Uroporphyrinogen III <=> Precorrin 2. 2 S-Adenosyl-L-methionine + Uroporphyrinogen III <=> 2 S-Adenosyl-L-homocysteine + Precorrin 2 (R03194, EC 2.1.1.107). Catalysed by uroporphyrin-III C-methyltransferase: cobA (D1815_20605).
7. Precorrin 2 <=> Sirohydrochlorin. Precorrin 2 + NAD+ <=> Sirohydrochlorin + NADH + H+ (R03947, EC 1.3.1.76). Catalysed by precorrin-2 dehydrogenase: D1815_20610.
8. Sirohydrochlorin <=> Siroheme. Reaction R02864. No gene is listed for this step.

## Shikimate pathway, phosphoenolpyruvate + erythrose-4P => chorismate (module M00022, partly present)
1. Phosphoenolpyruvate + D-Erythrose 4-phosphate <=> 2-Dehydro-3-deoxy-D-arabino-heptonate 7-phosphate. Reaction R01826. No gene is listed for this step.
2. 2-Dehydro-3-deoxy-D-arabino-heptonate 7-phosphate <=> 3-Dehydroquinate. 2-Dehydro-3-deoxy-D-arabino-heptonate 7-phosphate <=> 3-Dehydroquinate + Orthophosphate (R03083, EC 4.2.3.4). Catalysed by 3-dehydroquinate synthase: aroB (D1815_04245).
3. 3-Dehydroquinate <=> 3-Dehydroshikimate. 3-Dehydroquinate <=> 3-Dehydroshikimate + H2O (R03084, EC 4.2.1.10). Catalysed by 3-dehydroquinate dehydratase II: aroQ (D1815_06135).
4. 3-Dehydroshikimate <=> Shikimate. Reaction R02413. No gene is listed for this step.
5. Shikimate <=> Shikimate 3-phosphate. ATP + Shikimate <=> ADP + Shikimate 3-phosphate (R02412, EC 2.7.1.71). Catalysed by shikimate kinase: D1815_09715.
6. Shikimate 3-phosphate <=> 5-O-(1-Carboxyvinyl)-3-phosphoshikimate. Phosphoenolpyruvate + Shikimate 3-phosphate <=> Orthophosphate + 5-O-(1-Carboxyvinyl)-3-phosphoshikimate (R03460, EC 2.5.1.19). Catalysed by 3-phosphoshikimate 1-carboxyvinyltransferase: D1815_20730.
7. 5-O-(1-Carboxyvinyl)-3-phosphoshikimate <=> Chorismate. 5-O-(1-Carboxyvinyl)-3-phosphoshikimate <=> Chorismate + Orthophosphate (R01714, EC 4.2.3.5). Catalysed by chorismate synthase: D1815_06455.

## C5 isoprenoid biosynthesis, mevalonate pathway (module M00095, partly present)
1. Acetyl-CoA <=> Acetoacetyl-CoA. 2 Acetyl-CoA <=> CoA + Acetoacetyl-CoA (R00238, EC 2.3.1.16, 2.3.1.9). Catalysed by acetyl-CoA C-acetyltransferase: D1815_05945; acetyl-CoA acyltransferase: D1815_00730.
2. Acetoacetyl-CoA + Acetyl-CoA <=> (S)-3-Hydroxy-3-methylglutaryl-CoA. Reaction R01978. No gene is listed for this step.
3. (S)-3-Hydroxy-3-methylglutaryl-CoA <=> (R)-Mevalonate. Reaction R02082. No gene is listed for this step.
4. (R)-Mevalonate <=> (R)-5-Phosphomevalonate. ATP + (R)-Mevalonate <=> ADP + (R)-5-Phosphomevalonate (R02245, EC 2.7.1.36). Catalysed by mevalonate kinase: D1815_14505.
5. (R)-5-Phosphomevalonate <=> (R)-5-Diphosphomevalonate. Reaction R03245. No gene is listed for this step.
6. (R)-5-Diphosphomevalonate <=> Isopentenyl diphosphate. ATP + (R)-5-Diphosphomevalonate <=> ADP + Orthophosphate + Isopentenyl diphosphate + CO2 (R01121, EC 4.1.1.33). Catalysed by diphosphomevalonate decarboxylase: D1815_14510.
7. Isopentenyl diphosphate <=> Dimethylallyl diphosphate (R01123, EC 5.3.3.2). Catalysed by isopentenyl-diphosphate Delta-isomerase: D1815_22695.

## Ornithine-ammonia cycle (module M00978, partly present)
1. Ammonia <=> L-Glutamine. ATP + L-Glutamate + Ammonia <=> ADP + Orthophosphate + L-Glutamine (R00253, EC 6.3.1.2). Catalysed by glutamine synthetase: D1815_11365, D1815_11370.
2. L-Glutamine <=> Carbamoyl phosphate. 2 ATP + L-Glutamine + HCO3- + H2O <=> 2 ADP + Orthophosphate + L-Glutamate + Carbamoyl phosphate (R00575, EC 6.3.5.5). Catalysed by carbamoyl-phosphate synthase large subunit: D1815_00895; carbamoyl-phosphate synthase small subunit: D1815_11635.
3. Carbamoyl phosphate <=> L-Citrulline. Reaction R01398. No gene is listed for this step.
4. L-Citrulline <=> N-(L-Arginino)succinate. ATP + L-Citrulline + L-Aspartate <=> AMP + Diphosphate + N-(L-Arginino)succinate (R01954, EC 6.3.4.5). Catalysed by argininosuccinate synthase: D1815_01075.
5. N-(L-Arginino)succinate <=> L-Arginine. N-(L-Arginino)succinate <=> Fumarate + L-Arginine (R01086, EC 4.3.2.1). Catalysed by argininosuccinate lyase: argH (D1815_01120).
6. L-Arginine <=> CO2 + Ammonia. Reaction R13308. No gene is listed for this step.

## Phenylalanine biosynthesis, chorismate => phenylpyruvate => phenylalanine (module M00024, partly present)
1. Chorismate <=> Prephenate (R01715, EC 5.4.99.5). Catalysed by chorismate mutase: D1815_20705.
2. Prephenate <=> Phenylpyruvate. Prephenate <=> Phenylpyruvate + H2O + CO2 (R01373, EC 4.2.1.51). Catalysed by prephenate dehydratase: D1815_20690.
3. Phenylpyruvate <=> L-Phenylalanine. L-Phenylalanine + 2-Oxoglutarate <=> Phenylpyruvate + L-Glutamate (R00694, EC 2.6.1.1, 2.6.1.9). Catalysed by aspartate aminotransferase: D1815_11175, D1815_21760; histidinol-phosphate aminotransferase: D1815_06460, hisC.

## Trehalose biosynthesis, D-glucose-1P => trehalose (module M00565, partly present)
1. D-Glucose 1-phosphate <=> ADP-glucose. ATP + D-Glucose 1-phosphate <=> Diphosphate + ADP-glucose (R00948, EC 2.7.7.27). Catalysed by glucose-1-phosphate adenylyltransferase: D1815_05635.
2. ADP-glucose <=> Amylose. ADP-glucose + Amylose <=> ADP + Amylose (R02421, EC 2.4.1.21). Catalysed by starch synthase: D1815_05640, D1815_15295.
3. Amylose <=> Starch (R02110, EC 2.4.1.18). Catalysed by 1,4-alpha-glucan branching enzyme: glgB (D1815_05630).
4. Starch <=> Maltodextrin. Reaction R11261. No gene is listed for this step.
5. Maltodextrin <=> 1-alpha-D-[(1->4)-alpha-D-Glucosyl](n-1)-alpha-D-glucopyranoside. Reaction R01824. No gene is listed for this step.
6. 1-alpha-D-[(1->4)-alpha-D-Glucosyl](n-1)-alpha-D-glucopyranoside <=> alpha,alpha-Trehalose. Reaction R11256. No gene is listed for this step.

## Lutein biosynthesis, plants, lycopene => lutein (module M01040, partly present)
1. Lycopene <=> delta-Carotene. Reaction R06963. No gene is listed for this step.
2. delta-Carotene <=> alpha-Carotene (R06962, EC 5.5.1.19). Catalysed by lycopene beta-cyclase: D1815_18010.
3. alpha-Carotene <=> Zeinoxanthin. alpha-Carotene + 2 Reduced ferredoxin + H+ + Oxygen <=> Zeinoxanthin + 2 Oxidized ferredoxin + H2O (R07530, EC 1.14.15.24). Catalysed by beta-carotene 3-hydroxylase: D1815_09775.
4. Zeinoxanthin <=> Lutein. Reaction R07531. No gene is listed for this step.

## Further reactions
* Delta7-Avenasterol <=> 5-Dehydroavenasterol. Delta7-Avenasterol + 2 Ferrocytochrome b5 + Oxygen + 2 H+ <=> 5-Dehydroavenasterol + 2 Ferricytochrome b5 + 2 H2O (R07486, EC 1.14.19.20). Catalysed by Delta7-sterol 5-desaturase: D1815_20900.
* Episterol <=> 5-Dehydroepisterol. Episterol + 2 Ferrocytochrome b5 + Oxygen + 2 H+ <=> 5-Dehydroepisterol + 2 Ferricytochrome b5 + 2 H2O (R07491, EC 1.14.19.20). Catalysed by Delta7-sterol 5-desaturase: D1815_20900.
* OPC8-CoA <=> trans-2-Enoyl-OPC8-CoA. OPC8-CoA + FAD <=> trans-2-Enoyl-OPC8-CoA + FADH2 (R07888, EC 1.3.3.6). Catalysed by acyl-CoA oxidase: D1815_01800.
* 3-Oxo-OPC8-CoA <=> OPC6-CoA. OPC6-CoA + Acetyl-CoA <=> CoA + 3-Oxo-OPC8-CoA (R07891, EC 2.3.1.16). Catalysed by acetyl-CoA acyltransferase: D1815_00730.
* OPC6-CoA <=> trans-2-Enoyl-OPC6-CoA. OPC6-CoA + FAD <=> trans-2-Enoyl-OPC6-CoA + FADH2 (R07892, EC 1.3.3.6). Catalysed by acyl-CoA oxidase: D1815_01800.
* 3-Oxo-OPC6-CoA <=> OPC4-CoA. OPC4-CoA + Acetyl-CoA <=> CoA + 3-Oxo-OPC6-CoA (R07895, EC 2.3.1.16). Catalysed by acetyl-CoA acyltransferase: D1815_00730.
* OPC4-CoA <=> trans-2-Enoyl-OPC4-CoA. OPC4-CoA + FAD <=> trans-2-Enoyl-OPC4-CoA + FADH2 (R07896, EC 1.3.3.6). Catalysed by acyl-CoA oxidase: D1815_01800.
* 3-Oxo-OPC4-CoA <=> (+)-7-Isojasmonic acid CoA. (+)-7-Isojasmonic acid CoA + Acetyl-CoA <=> CoA + 3-Oxo-OPC4-CoA (R07899, EC 2.3.1.16). Catalysed by acetyl-CoA acyltransferase: D1815_00730.
* 2-Methyl-6-phytylquinol <=> 2,3-Dimethyl-5-phytylquinol. 2-Methyl-6-phytylquinol + S-Adenosyl-L-methionine <=> 2,3-Dimethyl-5-phytylquinol + S-Adenosyl-L-homocysteine (R07501, EC 2.1.1.295). Catalysed by MPBQ/MSBQ methyltransferase: D1815_12110.
* 6-Geranylgeranyl-2-methylbenzene-1,4-diol <=> 6-Geranylgeranyl-2,3-dimethylbenzene-1,4-diol. S-Adenosyl-L-methionine + 6-Geranylgeranyl-2-methylbenzene-1,4-diol <=> S-Adenosyl-L-homocysteine + 6-Geranylgeranyl-2,3-dimethylbenzene-1,4-diol (R10710, EC 2.1.1.295). Catalysed by MPBQ/MSBQ methyltransferase: D1815_12110.
* (S)-3-Hydroxy-3-methylglutaryl-CoA <=> (R)-Mevalonate. (R)-Mevalonate + CoA + 2 NAD+ <=> (S)-3-Hydroxy-3-methylglutaryl-CoA + 2 NADH + 2 H+ (R02081, EC 1.1.1.88). Catalysed by hydroxymethylglutaryl-CoA reductase: D1815_18885.
* Glyoxylate + L-Glutamate <=> 2-Oxoglutarate + Glycine. Glycine + 2-Oxoglutarate <=> Glyoxylate + L-Glutamate (R00372, EC 2.6.1.44). Catalysed by alanine-glyoxylate transaminase / serine-glyoxylate transaminase / serine-pyruvate transaminase: D1815_09635.
* Glycine <=> L-Serine. 5,10-Methylenetetrahydrofolate + Glycine + H2O <=> Tetrahydrofolate + L-Serine (R00945, EC 2.1.2.1). Catalysed by glycine hydroxymethyltransferase: D1815_03330.
* L-Serine + Glyoxylate <=> Hydroxypyruvate + Glycine (R00588, EC 2.6.1.45). Catalysed by alanine-glyoxylate transaminase / serine-glyoxylate transaminase / serine-pyruvate transaminase: D1815_09635.
* Hydroxypyruvate <=> D-Glycerate. D-Glycerate + NAD+ <=> Hydroxypyruvate + NADH + H+ (R01388, EC 1.1.1.81). Catalysed by glyoxylate/hydroxypyruvate reductase: D1815_01575.
* Hydroxypyruvate <=> D-Glycerate. D-Glycerate + NADP+ <=> Hydroxypyruvate + NADPH + H+ (R01392, EC 1.1.1.79, 1.1.1.81). Catalysed by glyoxylate/hydroxypyruvate reductase: D1815_01575; glyoxylate/succinic semialdehyde reductase: D1815_14375.
* Glycine <=> Ammonia. Glycine + Tetrahydrofolate + NAD+ <=> 5,10-Methylenetetrahydrofolate + Ammonia + CO2 + NADH + H+ (R01221, EC 1.4.1.27). Catalysed by glycine cleavage system P protein (glycine dehydrogenase): gcvP (D1815_12155); dihydrolipoyl dehydrogenase: lpdA (D1815_03395), lpdA (D1815_06120); glycine cleavage system T protein (aminomethyltransferase): gcvT (D1815_06425); glycine cleavage system H protein: gcvH (D1815_19460).
* 2-Methoxy-6-all-trans-polyprenyl-1,4-benzoquinol <=> 5-Methoxy-2-methyl-3-(all-trans-polyprenyl)benzene-1,4-diol. S-Adenosyl-L-methionine + 2-Methoxy-6-all-trans-polyprenyl-1,4-benzoquinol <=> S-Adenosyl-L-homocysteine + 5-Methoxy-2-methyl-3-(all-trans-polyprenyl)benzene-1,4-diol (R09737, EC 2.1.1.201). Catalysed by demethylmenaquinone methyltransferase / 2-methoxy-6-polyprenyl-1,4-benzoquinol methylase: ubiE.
* D-Fructose 6-phosphate <=> D-Mannose 6-phosphate. D-Mannose 6-phosphate <=> D-Fructose 6-phosphate (R00772, EC 5.3.1.8). Catalysed by mannose-6-phosphate isomerase: D1815_16835, D1815_22710.
* D-Mannose 6-phosphate <=> D-Mannose 1-phosphate (R01818, EC 5.4.2.8). Catalysed by phosphomannomutase: glmM (D1815_08330).
* D-Mannose 1-phosphate <=> GDP-mannose. GTP + D-Mannose 1-phosphate <=> Diphosphate + GDP-mannose (R00885, EC 2.7.7.13). Catalysed by mannose-1-phosphate guanylyltransferase: D1815_12305.
* D-Glyceraldehyde 3-phosphate + Pyruvate <=> 1-Deoxy-D-xylulose 5-phosphate. Pyruvate + D-Glyceraldehyde 3-phosphate <=> 1-Deoxy-D-xylulose 5-phosphate + CO2 (R05636, EC 2.2.1.7). Catalysed by 1-deoxy-D-xylulose-5-phosphate synthase: D1815_18750.
* Anthraniloyl-CoA <=> 2-Methylquinolin-4-ol. Anthraniloyl-CoA + 2 Malonyl-CoA <=> 2-Methylquinolin-4-ol + 3 CO2 + 3 CoA (R12049, EC 2.3.1.-). Catalysed by acyl carrier protein: D1815_04535, D1815_05560, D1815_06605, D1815_07475, D1815_07535, D1815_16255.
